Pathway: Fructose and mannose metabolism - Streptomyces sp. JH002
KEGG pathway strj00051
Organism: Streptomyces sp. JH002 (Prokaryotes > Bacteria > Actinomycetota > Streptomyces)
Genes are placed on KEGG's reference pathway by orthology. The organism may not use every step.
Class: Metabolism > Carbohydrate metabolism

GDP-Man biosynthesis, Fru-6P => GDP-Man (module M01000, complete in this genome):
(1) D-Fructose 6-phosphate <=> D-Mannose 6-phosphate. D-Mannose 6-phosphate <=> D-Fructose 6-phosphate (R00772, EC 5.3.1.8). Catalysed by mannose-6-phosphate isomerase: manA (H7827_19420).
(2) D-Mannose 6-phosphate <=> D-Mannose 1-phosphate (R01818, EC 5.4.2.8). Catalysed by phosphomannomutase: H7827_10365, H7827_19405; mannose-1-phosphate guanylyltransferase / phosphomannomutase: H7827_27255.
(3) D-Mannose 1-phosphate => GDP-mannose. GTP + D-Mannose 1-phosphate <=> Diphosphate + GDP-mannose (R00885, EC 2.7.7.13). Catalysed by mannose-1-phosphate guanylyltransferase / phosphomannomutase: H7827_27255.

GDP-L-Fuc biosynthesis, GDP-Man => GDP-L-Fuc (module M01016, complete in this genome):
(1) GDP-mannose => GDP-4-dehydro-6-deoxy-D-mannose. GDP-mannose <=> GDP-4-dehydro-6-deoxy-D-mannose + H2O (R00888, EC 4.2.1.47). Catalysed by GDPmannose 4,6-dehydratase: gmd (H7827_22760).
(2) GDP-4-dehydro-6-deoxy-D-mannose => GDP-L-fucose. GDP-L-fucose + NADP+ <=> GDP-4-dehydro-6-deoxy-D-mannose + NADPH + H+ (R05692, EC 1.1.1.271). Catalysed by GDP-L-fucose synthase: H7827_22765.

Further reactions:
D-Fructose => D-Fructose 6-phosphate. ATP + D-Fructose <=> ADP + D-Fructose 6-phosphate (R00760, EC 2.7.1.4). Catalysed by fructokinase: H7827_02595.
D-Fructose 6-phosphate => D-Fructose 1,6-bisphosphate. ATP + D-Fructose 6-phosphate <=> ADP + D-Fructose 1,6-bisphosphate (R00756, EC 2.7.1.11). Catalysed by ATP-dependent phosphofructokinase / diphosphate-dependent phosphofructokinase: H7827_06835.
D-Fructose 1,6-bisphosphate => D-Fructose 6-phosphate. D-Fructose 1,6-bisphosphate + H2O <=> D-Fructose 6-phosphate + Orthophosphate (R00762, EC 3.1.3.11). Catalysed by fructose-1,6-bisphosphatase II: glpX (H7827_09630).
D-Fructose 6-phosphate <=> D-Fructose 1,6-bisphosphate. Diphosphate + D-Fructose 6-phosphate <=> Orthophosphate + D-Fructose 1,6-bisphosphate (R00764, EC 2.7.1.90). Catalysed by ATP-dependent phosphofructokinase / diphosphate-dependent phosphofructokinase: H7827_06835.
D-Fructose 1,6-bisphosphate <=> D-Glyceraldehyde 3-phosphate. D-Fructose 1,6-bisphosphate <=> Glycerone phosphate + D-Glyceraldehyde 3-phosphate (R01068, EC 4.1.2.13). Catalysed by fructose-bisphosphate aldolase, class II: fbaA (H7827_13645).
D-Glyceraldehyde 3-phosphate <=> Glycerone phosphate (R01015, EC 5.3.1.1). Catalysed by triosephosphate isomerase (TIM): H7827_07835, tpiA (H7827_24185).
D-Fructose 1-phosphate <=> Glycerone phosphate + D-Glyceraldehyde (R02568, EC 4.1.2.13). Catalysed by fructose-bisphosphate aldolase, class II: fbaA.
D-Fructose 1-phosphate => D-Fructose 1,6-bisphosphate. ATP + D-Fructose 1-phosphate <=> ADP + D-Fructose 1,6-bisphosphate (R13203, EC 2.7.1.56). Catalysed by 1-phosphofructokinase: pfkB (H7827_18295).
D-Fructose => D-Fructose 1-phosphate. Protein N(pi)-phospho-L-histidine + D-Fructose <=> Protein histidine + D-Fructose 1-phosphate (R03232, EC 2.7.1.202). Catalysed by fructose PTS system EIIBC or EIIC component: H7827_18300.
1,4-beta-D-Mannan => D-Mannose. 1,4-beta-D-Mannan + (n-1) H2O <=> n D-Mannose (R01332, EC 3.2.1.78). Catalysed by mannan endo-1,4-beta-mannosidase: H7827_03040.
L-Rhamnose <=> L-Rhamnulose (R02437, EC 5.3.1.14). Catalysed by L-rhamnose isomerase / sugar isomerase: rhaI (H7827_28260).
L-Rhamnulose => L-Rhamnulose 1-phosphate. ATP + L-Rhamnulose <=> ADP + L-Rhamnulose 1-phosphate (R03014, EC 2.7.1.5). Catalysed by rhamnulokinase: H7827_28250.
alpha-D-Glucose <=> D-Fructose (R00878, EC 5.3.1.5). Catalysed by xylose isomerase: xylA (H7827_28000).
D-Sorbitol => alpha-D-Glucose. D-Sorbitol + Oxygen <=> alpha-D-Glucose + Hydrogen peroxide (R11620, EC 1.1.3.41). Catalysed by alditol oxidase: H7827_03255.
D-Allose 6-phosphate <=> D-Allulose 6-phosphate (R09030, EC 5.3.1.6). Catalysed by ribose 5-phosphate isomerase B: H7827_07840, H7827_20575.
L-Fucose => L-Fucono-1,5-lactone. L-Fucose + NAD+ <=> L-Fucono-1,5-lactone + NADH + H+ (R08926, EC 1.1.1.122). Catalysed by D-threo-aldose 1-dehydrogenase: H7827_02295.
L-Fucono-1,5-lactone => L-Fuconate. L-Fucono-1,5-lactone + H2O <=> L-Fuconate (R10689, EC 3.1.1.120). Catalysed by L-fucono-1,5-lactonase: H7827_02290.
L-Fuconate => 2-Dehydro-3-deoxy-L-fuconate. L-Fuconate <=> 2-Dehydro-3-deoxy-L-fuconate + H2O (R03688, EC 4.2.1.68). Catalysed by L-fuconate dehydratase: H7827_18245.
D-Mannitol 1-phosphate <=> Mannitol. D-Mannitol 1-phosphate + H2O <=> Mannitol + Orthophosphate (R02167, EC 3.1.3.22). Catalysed by mannitol-1-/sugar-/sorbitol-6-phosphatase: H7827_22260.

Modules complete in this genome:
GDP-L-Fuc biosynthesis, GDP-Man => GDP-L-Fuc (M01016)
GDP-Man biosynthesis, Fru-6P => GDP-Man (M01000)
